One subsystem of AC (cumbof/muODE), a genome-scale metabolic model of an organism or community that the file does not name: 5 reactions and 2 genes.

1. L-methionine methanethiol-lyase (deaminating;2-oxobutanoate-forming), EC 4.4.1.11
   H2O + L-Methionine => NH3 + MTTL + 2-Oxobutyrate  (cytosol)
   Genes: CP102254_1_2138 or CP102254_1_579

2. Selenomethionine methanethiol-lyase (deaminating), EC 4.4.1.1, 4.4.1.28
   H2O + Selenomethionine <=> NH3 + 2-Oxobutyrate + Methaneselenol  (cytosol)
   Genes: CP102254_1_2138 or CP102254_1_579

3. L-methionine methanethiol-lyase, EC 4.4.1.11
   L-Methionine <=> MTTL + 2-Aminobut-2-enoate  (cytosol)
   Genes: CP102254_1_2138 or CP102254_1_579

4. 2-Aminobut-2-enoate aminohydrolase (spontaneous), EC 4.4.1.1, 4.4.1.28
   H2O + 2-Aminobut-2-enoate => NH3 + 2-Oxobutyrate  (cytosol)
   Genes: CP102254_1_2138 or CP102254_1_579

5. 2-iminopropanoate deaminase, EC 3.5.99.10
   H2O + 2-iminiopropanoate => Pyruvate + NH3  (cytosol)

Subsystem: L-methionine degradation II